Latilactobacillus_curvatus_ELA204100_testmultiplegenomes (TheMEMOLab/SalmonMicrobialGenomeAtlas_SMGA): Cysteine and methionine metabolism
Organism: Latilactobacillus curvatus
6 reactions and 7 genes.
The model file names no subsystems; reactions are grouped by the subsystem or pathway that their identifiers have in BiGG, VMH, KEGG or MetaCyc, so a group may be only a fragment of its pathway.

- ATP + H2O + L-Methionine -> Phosphate + H+ + Diphosphate + S-Adenosyl-L-methionine in the cytosol. ATP L methionine S adenosyltransferase (EC 2.5.1.6), encoded by Latilactobacillus_curvatus_ELA204100__testmultiplegenomes.RAST.CDS.1061.
- H2O + S-Adenosyl-L-homocysteine <-> Adenine + S-Ribosyl-L-homocysteine in the cytosol. S Adenosyl L homocysteine homocysteinylribohydrolase (EC 3.2.2.9), encoded by Latilactobacillus_curvatus_ELA204100__testmultiplegenomes.RAST.CDS.791.
- H2O + 5-Methylthioadenosine <-> Adenine + 5-Methylthio-D-ribose in the cytosol. Methylthioadenosine methylthioribohydrolase (EC 3.2.2.16, 3.2.2.9), encoded by Latilactobacillus_curvatus_ELA204100__testmultiplegenomes.RAST.CDS.791 and Latilactobacillus_curvatus_ELA204100__testmultiplegenomes.RAST.CDS.791.
- H+ + 3-Sulfino-L-alanine <-> L-Alanine + Sulfur dioxide in the cytosol. 3 Sulfino L alanine 4 carboxy lyase (EC 4.1.1.12), encoded by Latilactobacillus_curvatus_ELA204100__testmultiplegenomes.RAST.CDS.1208.
- 2-Oxoglutarate + L-Cysteine <-> L-Glutamate + Mercaptopyruvate in the cytosol. L Cysteine 2 oxoglutarate aminotransferase (EC 2.6.1.1, 2.6.1.3), encoded by Latilactobacillus_curvatus_ELA204100__testmultiplegenomes.RAST.CDS.240 or Latilactobacillus_curvatus_ELA204100__testmultiplegenomes.RAST.CDS.1434.
- H2O + L-Methionine + Oxidized thioredoxin <-> Reduced thioredoxin + L-Methionine Sulfoxide in the cytosol. L methionine oxidized thioredoxin S oxidoreductase (EC 1.8.4.13, 1.8.4.14), encoded by Latilactobacillus_curvatus_ELA204100__testmultiplegenomes.RAST.CDS.527 or Latilactobacillus_curvatus_ELA204100__testmultiplegenomes.RAST.CDS.489.